One subsystem of B_uniformis_HM_715 (behzadk/ParaGEM), a genome-scale metabolic model of an organism or community that the file does not name: 19 reactions and 15 genes.
The model file names no subsystems; reactions are grouped by the subsystem or pathway that their identifiers have in BiGG, VMH, KEGG or MetaCyc, so a group may be only a fragment of its pathway.

reaction | equation | compartment | EC | gene rule | PMID
Acetylornithine deacetylase | N2-Acetyl-L-ornithine + H2O => Acetate + Ornithine | cytosol | 3.5.1.16 | EIY76810_1 | -
Ornithine carbamoyltransferase | Carbamoyl phosphate + Ornithine <=> L-Citrulline + H+ + Phosphate | cytosol | 2.1.3.3 | EIY76232_1 | -
Argininosuccinate synthase | L-Aspartate + ATP + L-Citrulline => AMP + N(omega)-(L-Arginino)succinate + H+ + Diphosphate | cytosol | 6.3.4.5 | EIY76273_1 | -
Argininosuccinate lyase | N(omega)-(L-Arginino)succinate <=> L-Arginine + Fumarate | cytosol | 4.3.2.1 | EIY76247_1 | -
Arginine decarboxylase | L-Arginine + H+ => Agmatine + CO2 | cytosol | 4.1.1.19 | EIY78793_1 | -
Acetylornithine transaminase | N2-Acetyl-L-ornithine + 2-Oxoglutarate <=> N-Acetyl-L-glutamate 5-semialdehyde + L-Glutamate | cytosol | 2.6.1.11 | EIY76270_1 | -
N-acetyl-g-glutamyl-phosphate reductase | N-Acetyl-L-glutamate 5-semialdehyde + NADP+ + Phosphate <=> N-Acetyl-L-glutamyl 5-phosphate + H+ + NADPH | cytosol | 1.2.1.38 | EIY76271_1 | -
N-acetylornithine deacetylase | N-Acetyl-L-glutamate 5-semialdehyde + H2O => Acetate + L-Glutamate 5-semialdehyde | cytosol | - | EIY76810_1 | -
L-glutamate 5-semialdehyde dehydratase (spontaneous) | L-Glutamate 5-semialdehyde => 1-Pyrroline-5-carboxylate + H+ + H2O | cytosol | - | none (spontaneous) | -
Pyrroline-5-carboxylate reductase | 1-Pyrroline-5-carboxylate + 2 H+ + NADPH => NADP+ + L-Proline | cytosol | 1.5.1.2 | EIY76269_1 | -
Pyrroline-5-carboxylate reductase(nadh) | 1-Pyrroline-5-carboxylate + 2 H+ + NADH => NAD+ + L-Proline | cytosol | 1.5.99.8 | EIY76269_1 | -
N-acetylglutamate synthase | Acetyl-CoA + L-Glutamate => N-Acetyl-L-glutamate + CoA + H+ | cytosol | 2.3.1.1 | - | -
Acetylglutamate kinase | N-Acetyl-L-glutamate + ATP => N-Acetyl-L-glutamyl 5-phosphate + ADP | cytosol | 2.7.2.8 | EIY78792_1 | -
Glutamate 5-kinase | ATP + L-Glutamate => ADP + L-Glutamate 5-phosphate | cytosol | 2.7.2.11 | EIY76234_1 | -
Glutamate-5-semialdehyde dehydrogenase | L-Glutamate 5-phosphate + H+ + NADPH => L-Glutamate 5-semialdehyde + NADP+ + Phosphate | cytosol | 1.2.1.41 | EIY76233_1 | -
Glutamate 5 semialdehyde dehydrogenase | L-Glutamate 5-phosphate + H+ + NADH => L-Glutamate 5-semialdehyde + NAD+ + Phosphate | cytosol | 1.2.1.41 | EIY76233_1 | -
Aminopeptidase (pro-gly) | H2O + L-Prolinylglycine => Glycine + L-Proline | cytosol | - | EIY73782_1 or EIY75262_1 | -
Arginine decarboxylase | L-Arginine + H+ => Agmatine + CO2 | periplasm | 4.1.1.19 | EIY78793_1 | -
Carbamoyl-phosphate synthase (glutamine-hydrolysing) | 2 ATP + L-Glutamine + H2O + Bicarbonate => 2 ADP + Carbamoyl phosphate + L-Glutamate + 2 H+ + Phosphate | cytosol | 6.3.5.5 | EIY70689_1 or (EIY70689_1 and EIY70690_1) | -

Genes: EIY78792_1, EIY76810_1, EIY76270_1, EIY76271_1, EIY73782_1, EIY75262_1, EIY78793_1, EIY76247_1, EIY76273_1, EIY70689_1, EIY70690_1, EIY76233_1, EIY76234_1, EIY76232_1, EIY76269_1

Subsystem: Arginine and proline metabolism